Beta-alanine metabolism in Saccharomyces cerevisiae S288C
Subsystem of The Consensus Genome-Scale Metabolic Model of Yeast (hongzhonglu/digital_cell_course), a genome-scale metabolic model of Saccharomyces cerevisiae S288C. It holds 4 reactions and 3 genes.

reaction | equation | compartment | EC | gene rule | PMID
aldehyde dehydrogenase (3-aminopropanal, NAD) | 3-aminopropanal + H2O + NAD -> beta-alanine + 2 H+ + NADH | cytoplasm | 1.2.1.3 | HFD1 [YMR110C] or ALD3 [YMR169C] or ALD2 [YMR170C] | 12586697
beta-alanine:2-oxoglutarate aminotransferase | 2-oxoglutarate + beta-alanine <-> L-glutamate + 3-oxopropanoate | cytoplasm | 2.6.1.19, 2.6.1.55 | - | -
3-Oxopropanoate:NAD+ oxidoreductase (decarboxylating, CoA-acetylating) | CoA + NAD + 3-oxopropanoate -> acetyl-CoA + CO2 + NADH | cytoplasm | 1.2.1.-, 1.2.1.18, 1.2.1.27 | - | -
3-Oxopropanoate:NADP+ oxidoreductase (decarboxylating, CoA-acetylating) | CoA + NADP(+) + 3-oxopropanoate -> acetyl-CoA + CO2 + NADPH | cytoplasm | 1.2.1.-, 1.2.1.18 | - | -

Genes: HFD1, ALD3, ALD2